Fatty Acid Metabolism in an organism or community that the file does not name
Subsystem of ReconX (opencobra/cobratoolbox), a genome-scale metabolic model of an organism or community that the file does not name. It holds 42 reactions and 33 genes.

1. Acetyl CoA C acetyltransferase  octanoyl CoA   peroxisomal (ACACT4p), EC 2.3.1.16
   CoA + 3-Oxodecanoyl-CoA => Acetyl-CoA + Octanoyl-CoA (n-C8:0CoA)  (peroxisome)
   Genes: '30.1'
   Evidence: PMID 1679347

2. Carnitine O acetyltransferase  reverse direction  peroxisomal (CSNATp), EC 2.3.1.7
   Acetyl-CoA + (R)-carnitine <=> CoA + O-Acetylcarnitine  (peroxisome)
   Genes: '1384.2'
   Evidence: PMID 7829107

3. Acetyl CoA C acyltransferase  decanoyl CoA   peroxisomal (ACACT5p), EC 2.3.1.16
   CoA + 3-Oxododecanoyl-CoA => Acetyl-CoA + Decanoyl-CoA (n-C10:0CoA)  (peroxisome)
   Genes: '30.1'
   Evidence: PMID 1679347

4. Acetyl CoA C acetyltransferase  dodecanoyl   peroxisomal (ACACT6p), EC 2.3.1.16
   CoA + 3-Oxotetradecanoyl-CoA => Acetyl-CoA + Dodecanoyl-CoA (n-C12:0CoA)  (peroxisome)
   Genes: '30.1'
   Evidence: PMID 1679347

5. Acetyl CoA acyltransferase  tetradecanoyl CoA   peroxisomal (ACACT7p), EC 2.3.1.16
   CoA + 3-Oxohexadecanoyl-CoA => Acetyl-CoA + Tetradecanoyl-CoA (n-C14:0CoA)  (peroxisome)
   Genes: '30.1'
   Evidence: PMID 1679347

6. Acetyl CoA acyltransferase  hexadecanoyl CoA   peroxisomal (ACACT8p), EC 2.3.1.16
   CoA + 3-Oxooctadecanoyl-CoA => Acetyl-CoA + Palmitoyl-CoA (n-C16:0CoA)  (peroxisome)
   Genes: '30.1'
   Evidence: PMID 1679347

7. Acyl CoA oxidase  hexadecanoyl CoA   peroxisomal (ACOAO7p), EC 1.3.3.6
   Palmitoyl-CoA (n-C16:0CoA) + dioxygen => hydrogen peroxide + trans-Hexadec-2-enoyl-CoA  (peroxisome)
   Genes: '(51.1) or (51.2)'
   Evidence: PMID 7876265, 8159712

8. Peroxisomal acyl CoA thioesterase (PTE2x), EC 3.1.2.2, 3.1.2.22
   Palmitoyl-CoA (n-C16:0CoA) + H2O => H+ + CoA + palmitate  (peroxisome)
   Genes: '(10965.1) or (10005.1) or (10005.3) or (10005.2)'
   Evidence: PMID 10092594

9. Acetyl CoA acyltransferase  tetracosanoyl CoA   peroxisomal (ACACT9p), EC 2.3.1.16
   CoA + 3-Oxohexacosyl-CoA => Acetyl-CoA + tetracosanoyl-CoA (n-C24:0CoA)  (peroxisome)
   Genes: '30.1'
   Evidence: PMID 1679347

10. Aldehyde dehydrogenase (pristanal, NAD) (ALDD21)
   H2O + NAD+ + Pristanal c => 2 H+ + NADH + pristanic acid  (cytosol)
   Genes: '224.1'
   Evidence: PMID 11591435, 8528251

11. DMNONCRNCPT2 (C110CPT2m)
   CoA + 4,8 dimethylnonanoyl carnitine => (R)-carnitine + 4,8 dimethylnonanoyl-CoA  (mitochondrion)
   Genes: ''
   Evidence: PMID 9819701

12. Carnitine O aceyltransferase  mitochondrial (CSNATm), EC 2.3.1.7
   CoA + O-Acetylcarnitine <=> Acetyl-CoA + (R)-carnitine  (mitochondrion)
   Genes: '1384.1'
   Evidence: PMID 3759988

13. ACCOACm, EC 6.4.1.2
   Acetyl-CoA + ATP(4-) + hydrogencarbonate => H+ + ADP + Malonyl-CoA + phosphate  (mitochondrion)
   Genes: '32.1'
   Evidence: PMID 10677481
   Note: TDV (9/14/2004)

14. Malonyl-CoA Decarboxylase, mitochondrial (MCDm), EC 4.1.1.9
   H+ + Malonyl-CoA => CO2 + Acetyl-CoA  (mitochondrion)
   Genes: '23417.1'
   Evidence: PMID 12123667, 12955715
   Note: TDV (9/14/2004) added "m" to denote compartmentalization - NCD

15. Malonyl CoA ACP transacylase  mitochondrial (MCOATAm), EC 2.3.1.39
   Malonyl-CoA + acyl carrier protein <=> CoA + Malonyl-[acyl-carrier protein]  (mitochondrion)
   Genes: '(27349.2) or (27349.1)'
   Evidence: PMID 12882974

16. Carnitine dimethyl nonanoyl transferase, revsible, peroxisomal (CSNAT2x), EC 2.3.1.7
   (R)-carnitine + 4,8 dimethylnonanoyl-CoA <=> CoA + 4,8 dimethylnonanoyl carnitine  (peroxisome)
   Genes: '(54677.1) or (1384.2)'
   Evidence: PMID 15464416, 7829107

17. Carnitine O-acetyltransferase, endolasmic reticulum (CSNATer), EC 2.3.1.7
   Acetyl-CoA + (R)-carnitine <=> CoA + O-Acetylcarnitine  (endoplasmic reticulum)
   Genes: '1384.3'
   Evidence: PMID 11257506, 3759988

18. Dodecenoyl-Coenzyme A delta isomerase (DCIm), EC 5.3.3.8
   trans-Dodec-2-enoyl-CoA <=> 3-dodecenoyl CoA  (mitochondrion)
   Genes: '1632.1'
   Evidence: PMID 15351645

19. FA120ACPH, EC 3.1.2.14
   H2O + Dodecanoyl-ACP (n-C12:0ACP) <=> H+ + acyl carrier protein + laurate  (cytosol)
   Genes: '55301.1'
   Evidence: PMID 9159116
   Note: NCD rxn is now charge balanced - NCD

20. Acetyl-CoA ACP transacylase (ACOATA), EC 2.3.1.38
   Acetyl-CoA + acyl carrier protein <=> CoA + Acetyl-ACP  (cytosol)
   Genes: '2194.1'
   Evidence: PMID 11756679, 15507492
   Note: tv rxn is now charge balanced; removed h - NCD

21. FA140ACPH, EC 3.1.2.14
   H2O + Myristoyl-ACP (n-C14:0ACP) <=> H+ + acyl carrier protein + myristate  (cytosol)
   Genes: '55301.1'
   Evidence: PMID 9159116
   Note: NCD rxn is now charge balanced - NCD

22. FA141ACPH, EC 3.1.2.14
   H2O + cis-tetradec-7-enoyl-[acyl-carrier protein] (n-C14:1) <=> H+ + acyl carrier protein + tetradecenoate (n-C14:1)  (cytosol)
   Genes: '55301.1'
   Evidence: PMID 9159116

23. FA160ACPH, EC 3.1.2.14
   H2O + Palmitoyl-ACP (n-C16:0ACP) <=> H+ + acyl carrier protein + palmitate  (cytosol)
   Genes: '55301.1'
   Evidence: PMID 9159116

24. FA161ACPH, EC 3.1.2.14
   H2O + cis-hexadec-9-enoyl-[acyl-carrier protein] (n-C16:1) <=> H+ + acyl carrier protein + palmitoleate  (cytosol)
   Genes: '55301.1'
   Evidence: PMID 9159116

25. Fatty acyl ACP hydrolase (FA180ACPH), EC 3.1.2.14
   H2O + Octadecanoyl-ACP (n-C18:0ACP) <=> H+ + acyl carrier protein + stearate  (cytosol)
   Genes: '55301.1'
   Evidence: PMID 9159116

26. Fatty acyl ACP hydrolase (FA181ACPH), EC 3.1.2.14
   H2O + cis-octadec-11-enoyl-[acyl-carrier protein] (n-C18:1) <=> H+ + acyl carrier protein + oleate  (cytosol)
   Genes: '55301.1'
   Evidence: PMID 9159116

27. Fatty-acyl-ACP hydrolase (FA1821ACPH), EC 3.1.2.14
   H2O + linoleic acid ACP (all cis) <=> H+ + acyl carrier protein + linoleate  (cytosol)
   Genes: ''
   Evidence: PMID 9159116

28. Fatty-acyl-ACP hydrolase (FA1822ACPH), EC 3.1.2.14
   H2O + linoelaidic acid ACP (all trans) <=> H+ + acyl carrier protein + linoelaidic acid (all trans C18:2)  (cytosol)
   Genes: ''
   Evidence: PMID 9159116

29. Fatty acyl ACP hydrolase (FA182ACPH), EC 3.1.2.14
   H2O + Octadecynoyl-ACP (n-C18:2ACP) <=> H+ + acyl carrier protein + octadecadienoate (n-C18:2)  (cytosol)
   Genes: '55301.1'
   Evidence: PMID 9159116

30. Malonyl-CoA-ACP transacylase (MCOATA), EC 2.3.1.85
   Malonyl-CoA + acyl carrier protein <=> CoA + Malonyl-[acyl-carrier protein]  (cytosol)
   Genes: '2194.1'
   Evidence: PMID 11756679, 15507492

31. Formyl coa hydrolase (FCOAH), EC 3.1.2.10
   H2O + formyl-CoA => 5 H+ + CoA + formate  (cytosol)
   Genes: ''
   Evidence: PMID 11341778, 11591435
   Note: Note - formcoa formula is uncharged - the correct is FACOAH2 w/ forcoa NJ

32. Formate dehydrogenase (FDH), EC 1.2.1.2
   NAD+ + formate => NADH + CO2  (cytosol)
   Genes: '10840.1'

33. 2-hydroxyphytanoyl-CoA lyase (HPCLx), EC 4.1.2
   4 H+ + 2-Hydroxyphytanoyl-CoA => formyl-CoA + Pristanal c  (peroxisome)
   Genes: '26062.1'
   Evidence: PMID 10468558
   Note: pristanal is the fatty aldehyde analog of pristanic acid Catalyzes a carbon-carbon cleavage reaction; cleaves a 2-hydroxy-3-methylacyl-CoA into formyl-CoA and a 2-methyl-branched fatty aldehyde. NJ

34. Lecithin-cholesterol acyltransferase (LCAT1e), EC 2.3.1.43
   cholesterol + Phosphatidylcholine => lysophosphatidylcholine + cholesterol ester  (extracellular space)
   Genes: '3931.1'
   Evidence: PMID 11435418, 11966470

35. Lipase, extracellular (LPS2e), EC 3.1.1.3
   H2O + diglyceride => H+ + monoacylglycerol 2 + R total  (extracellular space)
   Genes: '3990.1'
   Evidence: PMID 14630921
   Note: carbonyl and extra H accounted for in R group NJ

36. Lipase, extracellular (LPS3e), EC 3.1.1.23
   H2O + monoacylglycerol 2 => H+ + glycerol + R total 2 position  (extracellular space)
   Genes: '3990.1'
   Evidence: PMID 14630921

37. Malonyl-CoA Decarboxylase peroxisomal (MCDp), EC 4.1.1.9
   H+ + Malonyl-CoA => Acetyl-CoA + CO2  (peroxisome)
   Genes: '23417.1'
   Evidence: PMID 12123667, 12955715
   Note: TDV (9/14/2004) NJ added peroxismal and cytoplasmic reactions

38. Peroxisomal acyl-CoA thioesterase (PTE3x)
   H2O + pristanoyl coa => H+ + CoA + pristanic acid  (peroxisome)
   Genes: '10965.1'
   Evidence: PMID 10944470

39. Peroxisomal acyl-CoA thioesterase (PTE4x)
   H2O + phytanyl coa => H+ + CoA + phytanate  (peroxisome)
   Genes: '10965.1'
   Evidence: PMID 10944470

40. Peroxisomal acyl-CoA thioesterase (PTE5x), EC 3.1.2.-
   H2O + adrenyl coenzyme A => H+ + CoA + adrenic acid  (peroxisome)
   Genes: '10965.1'
   Evidence: PMID 10944470

41. Acetyl-CoA carboxylase (ACCOAC), EC 6.4.1.2
   ATP(4-) + hydrogencarbonate + Acetyl-CoA => ADP + H+ + phosphate + Malonyl-CoA  (cytosol)
   Genes: '(31.2 and 32.1) or (31.1) or (32.1 and 31.3) or (32.1 and 31.5) or (31.4) or (31.4 and 32.1) or (31.2) or (31.3) or (31.1 and 32.1) or (31.5)'
   Evidence: PMID 14643797
   Note: A biotinyl-protein. Step 1: biotin + ATP + HCO3 -> carboxy-biotin + ADP + Pi. Step 2: carboxy-biotin + ACCOA -> MALCOA bacteria have separate enzymes for each step and a biotin-carrier protein; in yeast a single protein carries out all activities NCD

42. Malonyl-CoA Decarboxylase cytoplasmic (MCD), EC 4.1.1.9
   H+ + Malonyl-CoA => CO2 + Acetyl-CoA  (cytosol)
   Genes: '23417.1'
   Evidence: PMID 12123667, 12955715
   Note: TDV (9/14/2004) NJ added cytoplasmic reaction removed "c" -- former "MCD" has been changed to "MCDm" to denote mitochondrial localization - NCD

Genes: '30.1', ', 31.2, 32.1, 31.1, 31.3, 31.5, 31.4, '32.1', 51.1, 51.2, '2194.1', '224.1', '', 54677.1, 1384.2, '1384.3', '1384.1', '1384.2', '1632.1', '55301.1', '10840.1', '26062.1', '3931.1', '3990.1', '23417.1', 27349.2, 27349.1, 10965.1, 10005.1, 10005.3, 10005.2, '10965.1'